One subsystem of EMBL GEMs Vibrio fischeri ES114, a genome-scale metabolic model of Vibrio fischeri ES114: 12 reactions and 19 genes.
The model file names no subsystems; reactions are grouped by the subsystem or pathway that their identifiers have in BiGG, VMH, KEGG or MetaCyc, so a group may be only a fragment of its pathway.

- Fumarate + Menaquinol 8 => Menaquinone 8 + Succinate in the cytosol. Fumarate reductase, encoded by YP_205717.1 and YP_205718.1 and YP_205719.1 and YP_205720.1.
- ATP + CoA + Succinate <=> ADP + Phosphate + Succinyl-CoA in the cytosol. Succinyl-CoA synthetase (ADP-forming) (EC 6.2.1.5), encoded by YP_204208.1 and YP_204209.1.
- 2-Demethylmenaquinol 8 + Fumarate => 2-Demethylmenaquinone 8 + Succinate in the cytosol. Fumarate reductase (EC 1.3.99.1), encoded by YP_205717.1 and YP_205718.1 and YP_205719.1 and YP_205720.1.
- Fumarate + H2O <=> L-Malate in the cytosol. Fumarase (EC 4.2.1.2), encoded by YP_204563.1.
- L-Malate + NAD+ <=> H+ + NADH + Oxaloacetate in the cytosol. Malate dehydrogenase (EC 1.1.1.37), encoded by YP_203659.1 or YP_204635.1.
- Acetyl-CoA + H2O + Oxaloacetate => Citrate + CoA + H+ in the cytosol. Citrate synthase (EC 2.3.3.3), encoded by YP_204201.1.
- Citrate <=> Isocitrate in the cytosol. Aconitase (EC 4.2.1.3), encoded by YP_205541.3.
- Cis-Aconitate + H2O <=> Isocitrate in the cytosol. Aconitase (half-reaction B, Isocitrate hydro-lyase) (EC 4.2.1.3), encoded by YP_205541.3.
- Isocitrate + NADP+ <=> 2-Oxoglutarate + CO2 + NADPH in the cytosol. Isocitrate dehydrogenase (NADP) (EC 1.1.1.42), encoded by YP_205158.1.
- 2-Oxoglutarate + CoA + NAD+ => CO2 + NADH + Succinyl-CoA in the cytosol. 2-Oxogluterate dehydrogenase (EC 2.3.1.61), encoded by YP_204206.1 and YP_204207.1 and YP_205561.1.
- Citrate <=> Cis-Aconitate + H2O in the cytosol. Aconitase (half-reaction A, Citrate hydro-lyase) (EC 4.2.1.3), encoded by YP_205541.3.
- FADH2 + Fumarate => FAD + Succinate in the cytosol. Succinate dehydrogenase (EC 1.3.5.1), encoded by YP_204202.1 and YP_204203.1 and YP_204204.1 and YP_204205.1.

Subsystem: Citric Acid Cycle